# Other glycan degradation - Paenarthrobacter sp. NyZ202
KEGG pathway pany00511
Organism: Paenarthrobacter sp. NyZ202 (Prokaryotes > Bacteria > Actinomycetota > Paenarthrobacter)
The steps and any description are KEGG's general ones. This genome's genes are matched to them by orthology.
Only part of this genome's gene assignments is listed here.
Class: Metabolism > Glycan biosynthesis and metabolism

[Genes]
  ACPFL9_17700: sialidase family protein [K01186; EC 3.2.1.18]
